P3_F11 (Mvgnu/glyclact): Transport, solvent extrusion
Organism: an organism or community that the file does not name
4 reactions and 4 genes.
The model file names no subsystems; reactions are grouped by the subsystem or pathway that their identifiers have in BiGG, VMH, KEGG or MetaCyc, so a group may be only a fragment of its pathway.

1. Formaldehyde extrusion pump (FALDep)
   Formaldehyde [cytosol] + H+ [periplasm] -> Formaldehyde [extracellular space] + H+ [cytosol]
   Genes: GDKLPKPP_00108

2. Formaldehyde extrusion  pp (FALDtpp2)
   Formaldehyde [cytosol] + H+ [periplasm] -> Formaldehyde [periplasm] + H+ [cytosol]
   Genes: GDKLPKPP_00978

3. Phenylethanol extrusiont via ABC system (PEALtabc)
   ATP [cytosol] + H2O [cytosol] + Phenylethyl alcohol [cytosol] -> ADP [cytosol] + H+ [cytosol] + Phenylethyl alcohol [extracellular space] + Phosphate [cytosol]
   Genes: GDKLPKPP_03157

4. Toluene  transport out via proton antiport  cytosolperiplasm (TOLt7)
   H+ [periplasm] + Toluene [cytosol] -> H+ [cytosol] + Toluene [periplasm]
   Genes: GDKLPKPP_02353

Genes: GDKLPKPP_00108, GDKLPKPP_00978, GDKLPKPP_03157, GDKLPKPP_02353